Glycerophospholipid metabolism in Desulfovibrio piezophilus (strain DSM 21447 / JCM 15486 / C1TLV30)
Subsystem of Path2Models BMID000000142056, a genome-scale metabolic model of Desulfovibrio piezophilus (strain DSM 21447 / JCM 15486 / C1TLV30). It holds 16 reactions and 16 genes.
The model assigns no subsystems; reactions are grouped by the KEGG pathway of their KEGG reaction, so a group may be only a fragment of its pathway. Arrows are two-way because the pipeline did not curate directions.

- H(+) + CMP + 3-sn-phosphatidyl-L-serine ⇌ a CDP-diacylglycerol + L-serine in the intracellular. CDP-diacylglycerol:L-serine 3-phosphatidyltransferase (EC 2.7.8.8), encoded by BN4_10111. KEGG R01800.
- H(+) + diphosphate(3-) + a CDP-diacylglycerol ⇌ H(+) + a 1,2-diacylglycerol-3-phosphate + CTP(3-) in the intracellular. CTP:phosphatidate cytidyltransferase (EC 2.7.7.41), encoded by BN4_10005. KEGG R01799.
- a 1,2-diacylglycerol-3-phosphate + CoA ⇌ 1-acyl-sn-glycerol 3-phosphate + acyl-CoA in the intracellular. acyl-CoA:1-acyl-sn-glycerol-3-phosphate 2-O-acyltransferase (EC 2.3.1.51), encoded by BN4_10015. KEGG R02241.
- CoA + 1-acyl-sn-glycerol 3-phosphate ⇌ acyl-CoA + sn-glycerol 3-phosphate(2-) in the intracellular. acyl-CoA:sn-glycerol-3-phosphate 1-O-acyltransferase (EC 2.3.1.15), encoded by BN4_11613 or BN4_20292. KEGG R00851.
- H2O + sn-glycero-3-phosphoethanolamine zwitterion ⇌ H(+) + ethanolamine + sn-glycerol 3-phosphate(2-) in the intracellular. sn-Glycero-3-phosphoethanolamine glycerophosphohydrolase (EC 3.1.4.2, 3.1.4.46), encoded by BN4_20250. KEGG R01470.
- NH4(+) + acetaldehyde ⇌ ethanolamine in the intracellular. ethanolamine ammonia-lyase (acetaldehyde-forming) (EC 4.3.1.7), encoded by BN4_10496 or BN4_10497. KEGG R00749.
- ethanolamine + 3-sn-phosphatidyl-L-serine ⇌ sn-glycero-3-phosphoethanolamine zwitterion + L-serine in the intracellular. L-1-phosphatidylethanolamine:L-serine phosphatidyltransferase (EC 2.7.8.29), encoded by BN4_10110. KEGG R07376.
- H(+) + 3-sn-phosphatidyl-L-serine ⇌ CO(2) + sn-glycero-3-phosphoethanolamine zwitterion in the intracellular. Phsophatidyl-L-serine carboxy-lyase (EC 4.1.1.65), encoded by BN4_10110. KEGG R02055.
- H(+) + NADH(2-) + glycerone phosphate ⇌ sn-glycerol 3-phosphate(2-) + NAD(+) in the intracellular. sn-Glycerol-3-phosphate:NAD+ 2-oxidoreductase (EC 1.1.1.261, 1.1.1.8, 1.1.1.94), encoded by BN4_11714. KEGG R00842.
- H(+) + NADPH + glycerone phosphate ⇌ NADP(+) + sn-glycerol 3-phosphate(2-) in the intracellular. sn-Glycerol-3-phosphate:NADP+ 2-oxidoreductase (EC 1.1.1.261, 1.1.1.94), encoded by BN4_11714. KEGG R00844.
- H(+) + sn-glycerol 3-phosphate(2-) + FAD ⇌ H(+) + FADH2 + glycerone phosphate in the intracellular. sn-Glycerol-3-phosphate:(acceptor) 2-oxidoreductase (EC 1.1.5.3, 1.1.99.5), encoded by BN4_10655 or BN4_10656. KEGG R00848.
- H2O + 3-(3-sn-phosphatidyl)-sn-glycerol 1-phosphate ⇌ sn-glycerol 3-phosphate(2-) + phosphate in the intracellular. Phosphatidylglycerophosphate phosphohydrolase (EC 3.1.3.27), encoded by BN4_10223. KEGG R02029.
- H2O + L-alpha-glycerophosphocholine ⇌ H(+) + sn-glycerol 3-phosphate(2-) + choline in the intracellular. sn-Glycero-3-phosphocholine glycerophosphohydrolase (EC 3.1.4.2, 3.1.4.46), encoded by BN4_20250. KEGG R01030.
- H(+) + CMP + 3-(3-sn-phosphatidyl)-sn-glycerol 1-phosphate ⇌ a CDP-diacylglycerol + sn-glycerol 3-phosphate(2-) in the intracellular. CDP-diacylglycerol:sn-glycerol-3-phosphate 3-phosphatidyltransferase (EC 2.7.8.5), encoded by BN4_10312 or BN4_10359. KEGG R01801.
- H(+) + CMP + a cardiolipin ⇌ a CDP-diacylglycerol + sn-glycerol 3-phosphate(2-) in the intracellular. CDP-diacylglycerol:phosphatidylglycerol 3-phosphatidyltransferase (EC 2.7.8.-, 2.7.8.5), encoded by BN4_10340. KEGG R02030.
- alditol + a cardiolipin ⇌ 2 sn-glycerol 3-phosphate(2-) in the intracellular. R07390 (EC 2.7.8.-), encoded by BN4_10340. KEGG R07390.